Pathway: Cutin, suberine and wax biosynthesis - Mycobacterium canettii CIPT 140070008
KEGG pathway mcv00073
Organism: Mycobacterium canettii CIPT 140070008 (Prokaryotes > Bacteria > Actinomycetota > Mycobacterium)
Genes are placed on KEGG's reference pathway by orthology. The organism may not use every step.
Class: Metabolism > Lipid metabolism

## Reactions
* Long-chain acyl-CoA + Primary alcohol => Wax ester. Long-chain acyl-CoA + Long-chain alcohol <=> CoA + Wax ester (R13459, EC 2.3.1.75). Catalysed by wax synthase / diacylglycerol O-acyltransferase: BN43_10249, BN43_20353, BN43_30533, BN43_30896, BN43_31526, BN43_40147, BN43_60079, BN43_60080, BN43_60114, BN43_60243, BN43_70028, BN43_70145, BN43_90243, BN43_90249.
* Long-chain acyl-CoA => Long-chain alcohol. Long-chain acyl-CoA + 2 NADPH + 2 H+ <=> Long-chain alcohol + 2 NADP+ + CoA (R10104, EC 1.2.1.84). Catalysed by alcohol-forming fatty acyl-CoA reductase: BN43_70043.
